A KEGG organism pathway
Organism: Dickeya lacustris (Prokaryotes > Bacteria > Enterobacteria > Dickeya)
Derived from the reference map by orthology, which does not show that the pathway is active here.

## Reaction sequence 1
Step 1: ADP => dADP. dADP + Thioredoxin disulfide + H2O <=> Thioredoxin + ADP (R02017, EC 1.17.4.1). Catalysed by ribonucleoside-diphosphate reductase alpha chain: nrdA (O1Q98_17410); ribonucleoside-diphosphate reductase beta chain: nrdB (O1Q98_17405).
Step 2: dADP <=> dATP. ATP + dADP <=> ADP + dATP (R01137, EC 2.7.4.6). Catalysed by nucleoside-diphosphate kinase: ndk (O1Q98_06470).
Step 3: New starting compound: GDP => dGDP. dGDP + Thioredoxin disulfide + H2O <=> GDP + Thioredoxin (R02019, EC 1.17.4.1). Catalysed by ribonucleoside-diphosphate reductase alpha chain: nrdA; ribonucleoside-diphosphate reductase beta chain: nrdB.
Step 4: dGDP <=> dGTP. ATP + dGDP <=> ADP + dGTP (R01857, EC 2.7.4.6). Catalysed by nucleoside-diphosphate kinase: ndk.
Step 5: New starting compound: CDP => dCDP. dCDP + Thioredoxin disulfide + H2O <=> Thioredoxin + CDP (R02024, EC 1.17.4.1). Catalysed by ribonucleoside-diphosphate reductase alpha chain: nrdA; ribonucleoside-diphosphate reductase beta chain: nrdB.
Step 6: dCDP <=> dCTP. ATP + dCDP <=> ADP + dCTP (R02326, EC 2.7.4.6). Catalysed by nucleoside-diphosphate kinase: ndk.
Step 7: New starting compound: UDP <=> dUDP. dUDP + Thioredoxin disulfide + H2O <=> Thioredoxin + UDP (R02018, EC 1.17.4.1). Catalysed by ribonucleoside-diphosphate reductase alpha chain: nrdA; ribonucleoside-diphosphate reductase beta chain: nrdB.
Step 8: dUDP <=> dUTP. ATP + dUDP <=> ADP + dUTP (R02331, EC 2.7.4.6). Catalysed by nucleoside-diphosphate kinase: ndk.

## Reaction sequence 2
Step 1: UDP <=> dUDP. Reaction R02018 (nrdA, nrdB), as in step 7 of reaction sequence 1.
Step 2: dUDP <=> dUTP. Reaction R02331 (ndk), as in step 8 of reaction sequence 1.
Step 3: dUTP => dUMP. dUTP + H2O <=> dUMP + Diphosphate (R02100, EC 3.6.1.23). Catalysed by dUTP diphosphatase: dut (O1Q98_10680).
Step 4: dUMP => dTMP. dUMP + 5,10-Methylenetetrahydrofolate <=> Dihydrofolate + dTMP (R02101, EC 2.1.1.45). Catalysed by thymidylate synthase: thyA (O1Q98_16605).
Step 5: dTMP => dTDP. ATP + dTMP <=> ADP + dTDP (R02094, EC 2.7.4.9). Catalysed by dTMP kinase: tmk (O1Q98_04300).
Step 6: dTDP <=> dTTP. ATP + dTDP <=> ADP + dTTP (R02093, EC 2.7.4.6). Catalysed by nucleoside-diphosphate kinase: ndk.

## Reaction sequence 3
Step 1: UMP <=> UDP. ATP + UMP <=> ADP + UDP (R00158, EC 2.7.4.22). Catalysed by uridylate kinase: pyrH (O1Q98_16765).
Step 2: UDP <=> UTP. ATP + UDP <=> ADP + UTP (R00156, EC 2.7.4.6). Catalysed by nucleoside-diphosphate kinase: ndk.
Step 3: UTP => CTP. ATP + UTP + Ammonia <=> ADP + Orthophosphate + CTP (R00571, EC 6.3.4.2). Catalysed by CTP synthase: pyrG (O1Q98_15595). Alternatively: ATP + UTP + L-Glutamine + H2O <=> ADP + Orthophosphate + CTP + L-Glutamate (R00573, EC 6.3.4.2). Catalysed by CTP synthase: pyrG.
Step 4: CTP <=> CDP. ATP + CDP <=> ADP + CTP (R00570, EC 2.7.4.6). Catalysed by nucleoside-diphosphate kinase: ndk.

## Reaction sequence 4
Step 1: IMP => N6-(1,2-Dicarboxyethyl)-AMP. GTP + IMP + L-Aspartate <=> GDP + Orthophosphate + N6-(1,2-Dicarboxyethyl)-AMP (R01135, EC 6.3.4.4). Catalysed by adenylosuccinate synthase: O1Q98_14135.
Step 2: N6-(1,2-Dicarboxyethyl)-AMP => AMP. N6-(1,2-Dicarboxyethyl)-AMP <=> Fumarate + AMP (R01083, EC 4.3.2.2). Catalysed by adenylosuccinate lyase: purB (O1Q98_03130).
Step 3: AMP <=> ADP. ATP + AMP <=> 2 ADP (R00127, EC 2.7.4.3). Catalysed by adenylate kinase: adk (O1Q98_17345).
Step 4: ADP <=> ATP. ATP + NDP <=> ADP + Nucleoside triphosphate (R00331, EC 2.7.4.6). Catalysed by nucleoside-diphosphate kinase: ndk.

## Reaction sequence 5 (genes listed for only part of it)
Step 1: IMP => Xanthosine 5'-phosphate. Reaction R01130. No gene is listed for this step.
Step 2: Xanthosine 5'-phosphate => GMP. ATP + Xanthosine 5'-phosphate + Ammonia <=> AMP + Diphosphate + GMP (R01230, EC 6.3.5.2). Catalysed by GMP synthase (glutamine-hydrolysing): O1Q98_05865, guaA (O1Q98_06405). Alternatively: ATP + Xanthosine 5'-phosphate + L-Glutamine + H2O <=> AMP + Diphosphate + GMP + L-Glutamate (R01231, EC 6.3.5.2). Catalysed by GMP synthase (glutamine-hydrolysing): O1Q98_05865, guaA.
Step 3: GMP <=> GDP. ATP + GMP <=> ADP + GDP (R00332, EC 2.7.4.8). Catalysed by guanylate kinase: gmk (O1Q98_11395).
Step 4: GDP <=> GTP. ATP + GDP <=> ADP + GTP (R00330, EC 2.7.4.6). Catalysed by nucleoside-diphosphate kinase: ndk.

## Reaction sequence 6 (genes listed for only part of it)
Step 1: AMP => IMP. Reaction R00181. No gene is listed for this step.
Step 2: IMP => Inosine. IMP + H2O <=> Inosine + Orthophosphate (R01126, EC 3.1.3.5, 3.1.3.-). Catalysed by 5'-nucleotidase / UDP-sugar diphosphatase: ushA (O1Q98_17360); GMP/IMP 5'-nucleotidase: yrfG (O1Q98_13250).
Step 3: From the substrate of step 1: AMP => Adenosine. AMP + H2O <=> Adenosine + Orthophosphate (R00183, EC 3.1.3.5). Catalysed by 5'-nucleotidase / UDP-sugar diphosphatase: ushA.
Step 4: Adenosine => Inosine. Adenosine + H2O <=> Inosine + Ammonia (R01560, EC 3.5.4.4). Catalysed by adenosine deaminase: add (O1Q98_01850); purine-nucleoside/S-methyl-5'-thioadenosine phosphorylase / adenosine deaminase: yfiH (O1Q98_07070).
Step 5: Inosine <=> Hypoxanthine. Inosine + Orthophosphate <=> Hypoxanthine + alpha-D-Ribose 1-phosphate (R01863, EC 2.4.2.1). Catalysed by purine-nucleoside phosphorylase: deoD (O1Q98_08365); purine-nucleoside/S-methyl-5'-thioadenosine phosphorylase / adenosine deaminase: yfiH; purine/pyrimidine-nucleoside phosphorylase: ppnP (O1Q98_16960).
Step 6: Hypoxanthine => Xanthine. Reaction R01768 or R01769. No gene is listed for this step.
Step 7: Xanthine => Urate. Reaction R02103 or R02107. No gene is listed for this step.

## Reaction sequence 7 (genes listed for only part of it)
Step 1: GMP => Guanosine. GMP + H2O <=> Guanosine + Orthophosphate (R01227, EC 3.1.3.5, 3.1.3.-). Catalysed by 5'-nucleotidase / UDP-sugar diphosphatase: ushA; GMP/IMP 5'-nucleotidase: yrfG.
Step 2: Guanosine <=> Guanine. Guanosine + Orthophosphate <=> Guanine + alpha-D-Ribose 1-phosphate (R02147, EC 2.4.2.1). Catalysed by purine-nucleoside phosphorylase: deoD; purine-nucleoside/S-methyl-5'-thioadenosine phosphorylase / adenosine deaminase: yfiH; purine/pyrimidine-nucleoside phosphorylase: ppnP.
Step 3: Guanine => Xanthine. Guanine + H2O <=> Xanthine + Ammonia (R01676, EC 3.5.4.3). Catalysed by guanine deaminase: guaD (O1Q98_03525).
Step 4: Xanthine => Urate. Reaction R02103 or R02107. No gene is listed for this step.

## Further reactions
- AMP => Adenine. AMP + H2O <=> Adenine + D-Ribose 5-phosphate (R00182, EC 3.2.2.4). Catalysed by AMP nucleosidase: O1Q98_04660; pyrimidine/purine-5'-nucleotide nucleosidase: ppnN (O1Q98_16705).
- Adenine <=> AMP. AMP + Diphosphate <=> Adenine + 5-Phospho-alpha-D-ribose 1-diphosphate (R00190, EC 2.4.2.7). Catalysed by adenine phosphoribosyltransferase: apt (O1Q98_17320).
- Hypoxanthine => IMP. IMP + Diphosphate <=> Hypoxanthine + 5-Phospho-alpha-D-ribose 1-diphosphate (R01132, EC 2.4.2.8). Catalysed by hypoxanthine phosphoribosyltransferase: hpt (O1Q98_06935).
- dGTP => Deoxyguanosine. dGTP + H2O <=> Deoxyguanosine + Triphosphate (R01856, EC 3.1.5.1). Catalysed by dGTPase: dgt (O1Q98_06835).
- dGMP => Deoxyguanosine. dGMP + H2O <=> Deoxyguanosine + Orthophosphate (R01968, EC 3.1.3.5, 3.1.3.89). Catalysed by 5'-deoxynucleotidase: yfbR (O1Q98_05710); 5'-nucleotidase / UDP-sugar diphosphatase: ushA.
- Deoxyguanosine <=> Guanine. Deoxyguanosine + Orthophosphate <=> Guanine + 2-Deoxy-D-ribose 1-phosphate (R01969, EC 2.4.2.1). Catalysed by purine-nucleoside phosphorylase: deoD.
- Guanine => GMP. GMP + Diphosphate <=> Guanine + 5-Phospho-alpha-D-ribose 1-diphosphate (R01229, EC 2.4.2.22, 2.4.2.8). Catalysed by hypoxanthine phosphoribosyltransferase: hpt; xanthine phosphoribosyltransferase: gpt (O1Q98_16015).
- dGMP <=> dGDP. ATP + dGMP <=> ADP + dGDP (R02090, EC 2.7.4.8). Catalysed by guanylate kinase: gmk.
- CMP => Cytosine. CMP + H2O <=> Cytosine + D-Ribose 5-phosphate (R00510, EC 3.2.2.10). Catalysed by pyrimidine/purine-5'-nucleotide nucleosidase: ppnN.
- Cytosine => Uracil. Cytosine + H2O <=> Uracil + Ammonia (R00974, EC 3.5.4.1). Catalysed by cytosine/creatinine deaminase: codA (O1Q98_15290).
- Uracil => UMP. UMP + Diphosphate <=> Uracil + 5-Phospho-alpha-D-ribose 1-diphosphate (R00966, EC 2.4.2.9). Catalysed by uracil phosphoribosyltransferase: upp (O1Q98_17560).
- UMP => Uridine. UMP + H2O <=> Uridine + Orthophosphate (R00963, EC 3.1.3.5). Catalysed by 5'-nucleotidase / UDP-sugar diphosphatase: ushA.
- Uridine => UMP. ATP + Uridine <=> ADP + UMP (R00964, EC 2.7.1.48). Catalysed by uridine kinase: udk (O1Q98_18540).
- UMP => Uracil. UMP + H2O <=> Uracil + D-Ribose 5-phosphate (R12955, EC 3.2.2.10). Catalysed by pyrimidine/purine-5'-nucleotide nucleosidase: ppnN.
- Uridine => UMP. GTP + Uridine <=> GDP + UMP (R00968, EC 2.7.1.48). Catalysed by uridine kinase: udk.
- Uridine => Uracil. Uridine + H2O <=> Uracil + D-Ribose (R01080, EC 3.2.2.3, 3.2.2.8). Catalysed by non-specific riboncleoside hydrolase: rihC (O1Q98_14400).
- Uridine <=> Uracil. Uridine + Orthophosphate <=> Uracil + alpha-D-Ribose 1-phosphate (R01876, EC 2.4.2.2, 2.4.2.3). Catalysed by uridine phosphorylase: udp (O1Q98_10515); purine/pyrimidine-nucleoside phosphorylase: ppnP.
- CMP => Cytidine. CMP + H2O <=> Cytidine + Orthophosphate (R00511, EC 3.1.3.5). Catalysed by 5'-nucleotidase / UDP-sugar diphosphatase: ushA.
- Cytidine => CMP. ATP + Cytidine <=> ADP + CMP (R00513, EC 2.7.1.48). Catalysed by uridine kinase: udk.
- CMP <=> CDP. ATP + CMP <=> ADP + CDP (R00512, EC 2.7.4.25). Catalysed by CMP/dCMP kinase: cmk (O1Q98_00785).
- Cytidine => CMP. GTP + Cytidine <=> GDP + CMP (R00517, EC 2.7.1.48). Catalysed by uridine kinase: udk.
- Cytidine => Uridine. Cytidine + H2O <=> Uridine + Ammonia (R01878, EC 3.5.4.5). Catalysed by cytidine deaminase: cdd (O1Q98_19615).
- Cytidine => Cytosine. Cytidine + H2O <=> Cytosine + D-Ribose (R02137, EC 3.2.2.8). Catalysed by non-specific riboncleoside hydrolase: rihC.
- Cytidine <=> Cytosine. Cytidine + Orthophosphate <=> Cytosine + alpha-D-Ribose 1-phosphate (R02296, EC 2.4.2.2). Catalysed by purine/pyrimidine-nucleoside phosphorylase: ppnP.
- dUMP => dUDP. ATP + dUMP <=> ADP + dUDP (R02098, EC 2.7.4.9). Catalysed by dTMP kinase: tmk.
- dUMP => Deoxyuridine. dUMP + H2O <=> Deoxyuridine + Orthophosphate (R02102, EC 3.1.3.5, 3.1.3.89). Catalysed by 5'-deoxynucleotidase: yfbR; 5'-nucleotidase / UDP-sugar diphosphatase: ushA.
- Deoxyuridine => dUMP. ATP + Deoxyuridine <=> ADP + dUMP (R02099, EC 2.7.1.21). Catalysed by thymidine kinase: O1Q98_02110.
- dCMP => Deoxycytidine. dCMP + H2O <=> Deoxycytidine + Orthophosphate (R01664, EC 3.1.3.5, 3.1.3.89). Catalysed by 5'-deoxynucleotidase: yfbR; 5'-nucleotidase / UDP-sugar diphosphatase: ushA.
- dCMP <=> dCDP. ATP + dCMP <=> ADP + dCDP (R01665, EC 2.7.4.25). Catalysed by CMP/dCMP kinase: cmk.
- Deoxycytidine => Deoxyuridine. Deoxycytidine + H2O <=> Deoxyuridine + Ammonia (R02485, EC 3.5.4.5). Catalysed by cytidine deaminase: cdd.
- dCTP => dUTP. dCTP + H2O <=> dUTP + Ammonia (R02325, EC 3.5.4.13). Catalysed by dCTP deaminase: dcd (O1Q98_18545).
- dTMP => Thymidine. dTMP + H2O <=> Thymidine + Orthophosphate (R01569, EC 3.1.3.5, 3.1.3.89). Catalysed by 5'-deoxynucleotidase: yfbR; 5'-nucleotidase / UDP-sugar diphosphatase: ushA.
- Thymidine => dTMP. ATP + Thymidine <=> ADP + dTMP (R01567, EC 2.7.1.21). Catalysed by thymidine kinase: O1Q98_02110.
- dTMP => Thymine. dTMP + H2O <=> Thymine + 2-Deoxy-D-ribose 1-phosphate (R12956, EC 3.2.2.10). Catalysed by pyrimidine/purine-5'-nucleotide nucleosidase: ppnN.
- Thymidine <=> Thymine. Thymidine + Orthophosphate <=> Thymine + 2-Deoxy-D-ribose 1-phosphate (R01570, EC 2.4.2.2). Catalysed by purine/pyrimidine-nucleoside phosphorylase: ppnP.
- dTTP => dTMP. dTTP + H2O <=> dTMP + Diphosphate (R11323, EC 3.6.1.9, 3.6.1.-). Catalysed by nucleoside triphosphate diphosphatase: mazG (O1Q98_15590); nucleoside triphosphate pyrophosphatase: O1Q98_10000.
- Adenosine <=> Adenine. Adenosine + Orthophosphate <=> Adenine + alpha-D-Ribose 1-phosphate (R01561, EC 2.4.2.1). Catalysed by purine-nucleoside phosphorylase: deoD; purine-nucleoside/S-methyl-5'-thioadenosine phosphorylase / adenosine deaminase: yfiH; purine/pyrimidine-nucleoside phosphorylase: ppnP.
- Xanthine => Xanthosine 5'-phosphate. Xanthosine 5'-phosphate + Diphosphate <=> Xanthine + 5-Phospho-alpha-D-ribose 1-diphosphate (R02142, EC 2.4.2.22, 2.4.2.8). Catalysed by hypoxanthine phosphoribosyltransferase: hpt; xanthine phosphoribosyltransferase: gpt.
- Xanthosine 5'-phosphate => Xanthosine. Xanthosine 5'-phosphate + H2O <=> Xanthosine + Orthophosphate (R02719, EC 3.1.3.5). Catalysed by 5'-nucleotidase / UDP-sugar diphosphatase: ushA.
- Xanthosine <=> Xanthine. Xanthosine + Orthophosphate <=> Xanthine + alpha-D-Ribose 1-phosphate (R02297, EC 2.4.2.1). Catalysed by purine-nucleoside phosphorylase: deoD; purine/pyrimidine-nucleoside phosphorylase: ppnP.
- ATP => AMP. ATP + H2O <=> AMP + Diphosphate (R00087, EC 3.6.1.9). Catalysed by nucleoside triphosphate diphosphatase: mazG.
- GTP => GMP. GTP + H2O <=> GMP + Diphosphate (R00426, EC 3.6.1.9). Catalysed by nucleoside triphosphate diphosphatase: mazG.
- UTP => UMP. UTP + H2O <=> UMP + Diphosphate (R00662, EC 3.6.1.9, 3.6.1.-). Catalysed by nucleoside triphosphate diphosphatase: mazG; nucleoside triphosphate pyrophosphatase: O1Q98_10000.
- CTP => CMP. CTP + H2O <=> CMP + Diphosphate (R00515, EC 3.6.1.9, 3.6.1.-). Catalysed by nucleoside triphosphate diphosphatase: mazG; nucleoside triphosphate pyrophosphatase: O1Q98_10000.
- XTP => Xanthosine 5'-phosphate. XTP + H2O <=> Xanthosine 5'-phosphate + Diphosphate (R02720, EC 3.6.1.66). Catalysed by XTP/dITP diphosphohydrolase: rdgB (O1Q98_15255).
- dIDP <=> dITP. ATP + dIDP <=> ADP + dITP (R03530, EC 2.7.4.6). Catalysed by nucleoside-diphosphate kinase: ndk.
- dITP => 2'-Deoxyinosine 5'-phosphate. dITP + H2O <=> 2'-Deoxyinosine 5'-phosphate + Diphosphate (R03531, EC 3.6.1.66). Catalysed by XTP/dITP diphosphohydrolase: rdgB.
- 2'-Deoxyinosine 5'-phosphate => Deoxyinosine. 2'-Deoxyinosine 5'-phosphate + H2O <=> Deoxyinosine + Orthophosphate (R12958, EC 3.1.3.5, 3.1.3.89). Catalysed by 5'-deoxynucleotidase: yfbR; 5'-nucleotidase / UDP-sugar diphosphatase: ushA.
- Deoxyinosine <=> Hypoxanthine. Deoxyinosine + Orthophosphate <=> Hypoxanthine + 2-Deoxy-D-ribose 1-phosphate (R02748, EC 2.4.2.1). Catalysed by purine-nucleoside phosphorylase: deoD.
- XTP => XDP. XTP + H2O <=> XDP + Orthophosphate (R12589, EC 3.6.1.73). Catalysed by inosine/xanthosine triphosphatase: yjjX (O1Q98_14270).
- ITP => IDP. ITP + H2O <=> IDP + Orthophosphate (R00719, EC 3.6.1.73). Catalysed by inosine/xanthosine triphosphatase: yjjX.
- IDP <=> ITP. ATP + IDP <=> ADP + ITP (R00722, EC 2.7.4.6). Catalysed by nucleoside-diphosphate kinase: ndk.
- dAMP <=> dADP. ATP + dAMP <=> ADP + dADP (R01547, EC 2.7.4.3). Catalysed by adenylate kinase: adk.
- dAMP => Deoxyadenosine. dAMP + H2O <=> Deoxyadenosine + Orthophosphate (R02088, EC 3.1.3.5, 3.1.3.89). Catalysed by 5'-deoxynucleotidase: yfbR; 5'-nucleotidase / UDP-sugar diphosphatase: ushA.
- Deoxyadenosine => Deoxyinosine. Deoxyadenosine + H2O <=> Deoxyinosine + Ammonia (R02556, EC 3.5.4.4). Catalysed by adenosine deaminase: add.
- Deoxyadenosine <=> Adenine. Deoxyadenosine + Orthophosphate <=> Adenine + 2-Deoxy-D-ribose 1-phosphate (R02557, EC 2.4.2.1). Catalysed by purine-nucleoside phosphorylase: deoD.

This pathway is Nucleotide metabolism - Dickeya lacustris.
KEGG pathway dlc01232
Class: Pathway map

## Modules complete in this genome
- Adenine ribonucleotide biosynthesis, IMP => ADP,ATP (M00049)
- Pyrimidine ribonucleotide biosynthesis, UMP => UDP/UTP,CDP/CTP (M00052)
- Deoxyribonucleotide biosynthesis, ADP/GDP/CDP/UDP => dATP/dGTP/dCTP/dUTP (M00053)
- Pyrimidine deoxyribonucleotide biosynthesis, UDP => dTTP (M00938)
